P1_A10 (Mvgnu/glyclact), a genome-scale metabolic model of an organism or community that the file does not name: subsystems with one or two reactions
The model file names no subsystems; reactions are grouped by the subsystem or pathway that their identifiers have in BiGG, VMH, KEGG or MetaCyc, so a group may be only a fragment of its pathway.

1 2 Propanediol Catabolism
- (R)-Propane-1,2-diol → H2O + Propanal in the cytosol. R Propane 1 2 diol dehydratase, no gene assigned.
- H+ + NADH + Propanal ⇌ NAD+ + 1-Propanol in the cytosol. Alcohol dehydrogenase Propanal (EC 1.1.1.1, 1.1.1.2, 1.1.1.202, 1.1.1.21, 1.1.1.51), encoded by BGGIACJH_02026 or BGGIACJH_04605.

Benzoate degradation
- CoA + 3-Oxoadipyl-CoA → Acetyl-CoA + Succinyl-CoA in the cytosol. 3-oxoadipyl-CoA thiolase (EC 2.3.1.16, 2.3.1.174), encoded by BGGIACJH_00311 or BGGIACJH_01605 or BGGIACJH_03451 or BGGIACJH_04094.
- 4-Carboxymuconolactone + H+ → 5-Oxo-4,5-dihydrofuran-2-acetate + CO2 in the cytosol. 4 carboxymuconolactone decarboxylase (EC 4.1.1.44), encoded by BGGIACJH_01791 or BGGIACJH_04636.

Urea cycle and metabolism of amino groups
- 4-Aminobutanal + H2O + NADP+ ⇌ 4-Aminobutanoate + 2 H+ + NADPH in the cytosol. 4-Aminobutyraldehyde:NAD+ oxidoreductase (EC 1.2.1.3), encoded by BGGIACJH_00913 or BGGIACJH_05066.

Cofactor and Prosthetic Group Biosynthesis, Thiamine Metabolism
- 4-Hydroxy-benzyl alcohol + NAD+ ⇌ 4-Hydroxybenzaldehyde + H+ + NADH in the cytosol. 4 hydroxy benzyl alcohol dehydrogenase, no gene assigned.

Lysine biosynthesis
- Acetyl-CoA + 2-Oxoglutarate + H2O + 2 H+ ⇌ CoA + 2 Hydroxybutane 1 2 4 tricarboxylate C7H7O7 in the cytosol. AACT, no gene assigned.

Riboflavin metabolism
- FMN C17H19N4O9P + H2O → Phosphate + Riboflavin C17H20N4O6 in the cytosol. Acid phosphatase (FMN) (EC 3.1.3.102, 3.1.3.2), encoded by BGGIACJH_02565 or BGGIACJH_03716 or BGGIACJH_04786 or BGGIACJH_04970.

Alternate Carbon, Butanediol Metabolism
- R Acetoin + CoA + NAD+ → Acetaldehyde + Acetyl-CoA + H+ + NADH in the cytosol. Acetoin dehydrogenase, encoded by BGGIACJH_01850 or BGGIACJH_02388.

Vitamins and Cofactor Biosynthesis
- Adenosyl-cobyric acid + 1-Aminopropan-2-ol + ATP → Adenosyl cobinamide + ADP + H+ + Phosphate in the cytosol. Adenosylcobinamide-phosphate synthase (EC 6.3.1.10), encoded by BGGIACJH_03499.

Vitamins & Cofactor Biosynthesis
- Adenosyl cobinamide + H2O ⇌ Adenosyl-cobyric acid + 1-Aminopropan-2-ol in the cytosol. MNXR85327 (EC 3.5.1.90), no gene assigned.

aminophosphonate metabolism
- 2-Aminoethylphosphonate + Pyruvate → Phosphonoacetaldehyde + L-Alanine + H+ in the cytosol. 2 aminoethylphosphonate pyruvate transaminase (EC 2.6.1.37), no gene assigned.

Coenzymes and prosthetic groups
- 5-amino-1-(5-phospho-D-ribosyl)imidazole + H2O → 4-Amino-5-hydroxymethyl-2-methylpyrimidine + Glycolaldehyde + 0.5 O2 + Phosphate in the cytosol. 4 amino 5 hydroxymethyl 2 methylpyrimidine synthetase, encoded by BGGIACJH_00976 or BGGIACJH_01616.

IMP Biosynthesis
- 5-amino-1-(5-phospho-D-ribosyl)imidazole + CO2 ⇌ 5-amino-1-(5-phospho-D-ribosyl)imidazole-4-carboxylate + H+ in the cytosol. Phosphoribosylaminoimidazole carboxylase (EC 4.1.1.21), encoded by BGGIACJH_00084.

Other Amino Acid Metabolism
- Acetamide + H2O → Acetate + Ammonium in the cytosol. Amidase (EC 3.5.1.4), encoded by BGGIACJH_03305.
- Choline + NAD+ → Betaine aldehyde + H+ + NADH in the cytosol. Choline dehydrogenase (EC 1.1.1.1), encoded by BGGIACJH_03976 or BGGIACJH_04605.

Nicotinate and nicotinamide metabolism
- L-Aspartate + NAD+ → 2 H+ + Iminoaspartate + NADH in the cytosol. L-aspartate oxidase (EC 1.4.1.21), encoded by BGGIACJH_05065.
- L-Aspartate + NADP+ → 2 H+ + Iminoaspartate + NADPH in the cytosol. L-aspartate oxidase (EC 1.4.1.21), encoded by BGGIACJH_05065.

ROS Detoxification
- 2 Hydrogen peroxide → 2 H2O + O2 in the cytosol. Catalase (EC 1.11.1.21, 1.11.1.6), encoded by BGGIACJH_00107 or BGGIACJH_00463.
- 2 H+ + 2 Superoxide anion → Hydrogen peroxide + O2 in the cytosol. Superoxide dismutase (EC 1.15.1.1), encoded by BGGIACJH_01503 or BGGIACJH_04616.

Cell Envelope Biosynthesis, Cellulose Metabolism
- H2O [cytosol] + 4 UDPglucose [cytosol] → Cellulose (n=4 repeating units) [periplasm] + 4 H+ [cytosol] + 4 UDP [cytosol]. Cellulose synthase  UDP forming, encoded by BGGIACJH_02038 and BGGIACJH_02040 and BGGIACJH_02041.
- Cellulose (n=4 repeating units) + H2O → 2 Cellobiose in the periplasm. Endo 1 4 D glucanase cellolose, encoded by BGGIACJH_02039.

Cellulose Metabolism
- Cellobiose + Phosphate ⇌ D-Glucose 1-phosphate + D-Glucose in the cytosol. Cellobiose phosphorylase (EC 2.4.1.20), encoded by BGGIACJH_01532.

Sulfite metabolism
- Hydrogen cyanide + Thiosulfate → H+ + Sulfite + Thiocyanate in the cytosol. Cyanide sulfurtransferase (EC 2.8.1.1), encoded by BGGIACJH_01935 or BGGIACJH_02127 or BGGIACJH_04041 or BGGIACJH_04937.
- Mercaptopyruvate + Sulfite → Pyruvate + Thiosulfate in the cytosol. 3-Mercaptopyruvate:Cyanide Sulfurtransferase, encoded by BGGIACJH_04041.

Alternate Carbon and Nitrogen source, Ectoine Metabolism
- L-2,4-Diaminobutanoate + 2-Oxoglutarate + H+ ⇌ L-Aspartate 4-semialdehyde + L-Glutamate in the cytosol. DABA aminotransferase, encoded by BGGIACJH_03399.

Folate biosynthesis
- 4-aminobenzoate-glutamate + H2O + H+ ⇌ 4-Aminobenzoate + D-Glutamate in the cytosol. DACL, encoded by BGGIACJH_04535.
- Folate + 2 H+ + 2 NADH → 2 NAD+ + 5,6,7,8-Tetrahydrofolate in the cytosol. 5,6,7,8-Tetrahydrofolate:NAD+ oxidoreductase (EC 1.5.1.3), no gene assigned.

One carbon pool by folate
- 7,8-Dihydrofolate + H+ + NADH → NAD+ + 5,6,7,8-Tetrahydrofolate in the cytosol. Dihydrofolate reductase (NAD+) (EC 1.5.1.3), no gene assigned.

Phenylacetyl-CoA pathway
- 1,2-Dihydroxy-1,2-dihydrophenylacetyl-CoA + CoA + 2 H2O → (3S)-3-Hydroxyadipyl-CoA + Acetyl-CoA + Hydrogen + H+ in the cytosol. 1,2-Dihydroxy-1,2-dihydrophenylacetyl-CoA Hydratase/Isomerase/Ketothiolase complex, encoded by BGGIACJH_00311 and BGGIACJH_00314 and BGGIACJH_00321.
- (3S)-3-Hydroxyadipyl-CoA → Hydrogen + 3-Oxoadipyl-CoA in the cytosol. 3-hydroxyadipyl-CoA dehydrogenase, encoded by BGGIACJH_00313 and BGGIACJH_00315.

Inositol Metabolism
- D-2,3-Diketo 4-deoxy-epi-inositol + H2O → 2-Deoxy-5-keto-D-gluconic acid + H+ in the cytosol. D-2,3-Diketo 4-deoxy-epi-inositol dehydratase (EC 3.7.1), encoded by BGGIACJH_03559 and BGGIACJH_03562.
- CoA + Malonate semialdehyde + NAD+ → Acetyl-CoA + CO2 + NADH in the cytosol. Methylmalonate-semialdehyde dehydrogenase (malonic semialdehyde) (EC 1.2.1.18, 1.2.1.27), encoded by BGGIACJH_03563.

Methionine Salvage
- 2,3-diketo-5-methylthio-1-phosphopentane + H2O → 1,2-Dihydroxy-5-(methylthio)pent-1-en-3-one + Phosphate in the cytosol. Enolase-phosphatase E1 (EC 3.1.3.77), encoded by BGGIACJH_02284.

Fatty acid activation
- ATP + CoA + Octanoate (n-C8:0) → AMP + Octanoyl-CoA (n-C8:0CoA) + Diphosphate in the cytosol. Fatty-acid--CoA ligase (octanoate) (EC 6.2.1.3), no gene assigned.

Methane metabolism
- Formate + NAD+ → CO2 + NADH in the cytosol. Formate dehydrogenase (EC 1.2.1.2), encoded by BGGIACJH_00118 or BGGIACJH_04061 or BGGIACJH_04581 or BGGIACJH_04587.

Membrane bioenergetics
- FMN C17H19N4O9P + H+ + NADPH → Flavin mononucleotide reduced C17H21N4O9P + NADP+ in the cytosol. FMN reductase  NADPH dependent, encoded by BGGIACJH_03708.

Photosynthesis
- 2 Reduced ferredoxin + H+ + NADP+ ⇌ 2 Oxidized ferredoxin + NADPH in the cytosol. Ferredoxin---NADP+ reductase (EC 1.18.1.2), encoded by BGGIACJH_01818 or (BGGIACJH_00814 and BGGIACJH_01818).

Alternate Carbon, Ascorbate and Aldarate Metabolism
- D-Galacturonate + H2O + NAD+ ⇌ D-Galactarate + 2 H+ + NADH in the cytosol. Galacturonate dehydrogenase, no gene assigned.

Energy Production and Conversion
- Glyceraldehyde 3-phosphate + NAD+ + Phosphate → 3-Phospho-D-glyceroyl phosphate + NADH + H+ in the cytosol. Glyceraldehyde-3-phosphate dehydrogenase, encoded by BGGIACJH_00289.

Vitamin B12 and protoheme metabolism
- Adenosyl cobinamide + GTP ⇌ Adenosyl cobinamide phosphate + GDP + H+ in the cytosol. GDOCBIK, no gene assigned.

Putative Transporters
- D-Glucarate [extracellular space] + H+ [extracellular space] → D-Glucarate [cytosol] + H+ [cytosol]. D-glucarate transport via proton symport, reversible, encoded by BGGIACJH_00185.

Glyoxylate and dicarboxylate metabolism
- Glycolate + O2 → Glyoxylate + Hydrogen peroxide in the cytosol. Glycolate oxidase (EC 1.1.3.15), encoded by BGGIACJH_01188 or BGGIACJH_04020.
- (R)-3-Hydroxybutyryl-CoA ⇌ Crotonoyl-CoA + H2O in the cytosol. (3R)-3-Hydroxybutanoyl-CoA hydro-lyase (EC 4.2.1.55), encoded by BGGIACJH_05067.

Calvin cycle/Pentose phosphate pathway
- (R)-S-Lactoylglutathione ⇌ Reduced glutathione + Methylglyoxal in the cytosol. Glyoxalase I; Ni-dependent (EC 4.4.1.5), encoded by BGGIACJH_00139.

Glutathione metabolism
- 2 Reduced glutathione + Hydrogen peroxide → Oxidized glutathione + 2 H2O in the cytosol. Glutathione peridoxase (EC 1.11.1.9), encoded by BGGIACJH_01746 or BGGIACJH_04008.

Nitrite metabolism
- 2 H+ + Hydroxylamine + NADH ⇌ H2O + NAD+ + Ammonium in the cytosol. Hydroxylamine reductase (EC 1.7.1.10, 1.7.99.1), encoded by BGGIACJH_03681.

Diffusion
- Bicarbonate [extracellular space] ⇌ Bicarbonate [cytosol]. HCO3t, no gene assigned.

Tyrosine metabolism
- 2-Hydroxyhepta-2-4-dienedioate ⇌ 2-Oxohept-3-ene-1,7-dioate in the cytosol. 2-hydroxyhepta-2,4-diene-1,7-dioate isomerase, encoded by BGGIACJH_01852 or BGGIACJH_04531 or BGGIACJH_04532.
- 2-Oxohept-3-ene-1,7-dioate + H2O → 2,4-Dihydroxyhept-2-enedioate in the cytosol. 2-oxo-hept-3-ene-1,7-dioate hydratase (EC 4.2.1.-), encoded by BGGIACJH_04527.

Inorganic polyphosphates metabolism
- H2O + Diphosphate → 2 Phosphate + H+ in the cytosol. Inorganic diphosphatase, encoded by BGGIACJH_00128.

Fatty acid elongation
- Acetyl-CoA + 20 H+ + 7 Malonyl CoA + 14 NADPH → 7 CO2 + 8 CoA + 6 H2O + Hexadecanoate (n-C16:0) + 14 NADP+ in the cytosol. B-ketoacyl synthetase (palmitate, n-C16:0) (EC 2.3.1.41, 2.3.1.85), encoded by BGGIACJH_01993 and BGGIACJH_01994.

Laminarine Metabolism
- H2O + Laminaribiose → 2 D-Glucose in the cytosol. Laminaribiase, encoded by BGGIACJH_00420.

Alternate Carbon
- D-Mannose ⇌ D-Glucose in the cytosol. Manose epimerase, no gene assigned.

Cell Wall/Membrane/Envelope Metabolism
- H2O + 1D-myo-Inositol 1-phosphate → Myo-Inositol + Phosphate in the cytosol. Myo-inositol 1-phosphatase, encoded by BGGIACJH_02299.

Propanoate metabolism
- CoA + (S)-Methylmalonate semialdehyde + NAD+ → CO2 + NADH + Propanoyl-CoA in the cytosol. (S)-Methylmalonate semialdehyde:NAD+ oxidoreductase (CoA-propanoylating) (EC 1.2.1.27), no gene assigned.
- FAD + Propanoyl-CoA ⇌ FADH2 + Propenoyl-CoA in the cytosol. PPNDH2, no gene assigned.

Lipid Metabolism
- H2O + NAD+ ⇌ AMP + NMN + 2 H+ in the cytosol. NAD diphosphatase, peroxisomal, encoded by BGGIACJH_02160.

NAD Metabolism
- ATP + Deamino-NAD+ + L-Glutamine + H2O → AMP + L-Glutamate + H+ + NAD+ + Diphosphate in the cytosol. Nicotinate-mononucleotide adenylyltransferase (EC 6.3.5.1), encoded by BGGIACJH_00610.

Channel-type facilitator
- Nitrite [cytosol] ⇌ Nitrite [extracellular space]. Nitrite transport, extracellular, encoded by BGGIACJH_00959.

Other
- H+ + Ammonia ⇌ Ammonium in the cytosol. Ammomnium proton dissociation, spontaneous (no gene).

NO3 transport
- Nitrate [extracellular space] ⇌ Nitrate [cytosol]. Nitrate transport, extracellular, encoded by BGGIACJH_00959.

Biomass and maintenance functions
- ATP + H2O → ADP + H+ + Phosphate in the cytosol. Nucleoside-triphosphatase (ATP) (EC 3.6.1.15, 3.6.1.3, 3.6.1.5, 3.6.1.8, 3.6.3.1, 3.6.3.10, 3.6.3.11, 3.6.3.12, 3.6.3.14, 3.6.3.15, 3.6.3.16, 3.6.3.17, 3.6.3.18, 3.6.3.19, 3.6.3.2, 3.6.3.20, 3.6.3.21, 3.6.3.22, 3.6.3.23, 3.6.3.24, 3.6.3.25, 3.6.3.26, 3.6.3.27, 3.6.3.28, 3.6.3.29, 3.6.3.3, 3.6.3.30, 3.6.3.31, 3.6.3.32, 3.6.3.33, 3.6.3.34, 3.6.3.35, 3.6.3.36, 3.6.3.37, 3.6.3.38, 3.6.3.39, 3.6.3.4, 3.6.3.40, 3.6.3.41, 3.6.3.42, 3.6.3.43, 3.6.3.44, 3.6.3.46, 3.6.3.47, 3.6.3.48, 3.6.3.49, 3.6.3.5, 3.6.3.50, 3.6.3.51, 3.6.3.52, 3.6.3.53, 3.6.3.54, 3.6.3.6, 3.6.3.7, 3.6.3.8, 3.6.3.9, 3.6.4.1, 3.6.4.10, 3.6.4.11, 3.6.4.12, 3.6.4.13, 3.6.4.2, 3.6.4.3, 3.6.4.4, 3.6.4.5, 3.6.4.6, 3.6.4.7, 3.6.4.8, 3.6.4.9), encoded by BGGIACJH_03082 or BGGIACJH_05165.
- ATP + H2O → ADP + H+ + Phosphate in the cytosol. ATP maintenance requirement (EC 3.6.1.15, 3.6.1.3, 3.6.1.5), no gene assigned.

Stickland Reaction
- (S)-3-Methyl-2-oxopentanoate + CoA + 4 H+ + NAD+ → CO2 + 2-methylbutanoyl-CoA + NADH in the cytosol. OIVD2E, no gene assigned.

ORN transport
- ATP [cytosol] + H2O [cytosol] + Ornithine [extracellular space] → ADP [cytosol] + H+ [cytosol] + Ornithine [cytosol] + Phosphate [cytosol]. Ornithine transport via ABC system (EC 3.6.3.21), encoded by BGGIACJH_00746.

Gluconeogenesis
- S-Acetyldihydrolipoamide + CoA ⇌ Acetyl-CoA + Dihydrolipoamide in the cytosol. Pyruvate dehydrogenase (dihydrolipoamide) reversible (EC 2.3.1.12, 2.3.1.168), encoded by BGGIACJH_00023.

TCA cycle
- Dihydrolipoamide + NAD+ → H+ + Lipoamide + NADH in the cytosol. Pyruvate dehydrogenase (dihydrolipoamide dehydrogenase) reversible (EC 1.8.1.4), encoded by BGGIACJH_00024.

Aromatic Compounds Degradation, Homogentisate pathway
- O2 + L-Phenylalanine + Tetrahydromonapterin → Dihydromonapterin + H2O + L-Tyrosine in the cytosol. L Phenylalanine tetrahydrobiopterinoxygen oxidoreductase  Tetrahydromonapterin, no gene assigned.

Purine metabolism (De novo)
- ATP + Glycine + 5-Phospho-beta-D-ribosylamine ⇌ ADP + N1-(5-Phospho-D-ribosyl)glycinamide + H+ + Phosphate in the cytosol. Phosphoribosylamine---glycine ligase (EC 6.3.4.13), no gene assigned.

Aromatic Compounds Degradation, Phenylacetyl CoA Catabolom
- H+ + Phenylpyruvate → CO2 + Phenylacetaldehyde in the cytosol. Phenylpyruvate decarboxylase (EC 4.1.1.-, 4.1.1.43), encoded by BGGIACJH_02003.

Translation
- Alpha-D-Ribose 5-phosphate + Uracil → H2O + Pseudouridine 5 phosphate in the cytosol. Pseudouridylate synthase, encoded by BGGIACJH_05019.

Raffinose Metabolism
- H2O + Raffinose → D-Fructose + Melibiose in the cytosol. Raffinose hydrolyzing enzyme (EC 3.2.1.26), encoded by BGGIACJH_03458.

superoxide radicals degradation
- 2 H+ + 2 Superoxide anion → Hydrogen peroxide + O2 in the periplasm. Superoxide dismutase (EC 1.15.1.1), no gene assigned.

Thiamine metabolism
- L-Cysteine + 1-deoxy-D-xylulose + Oxidized ferredoxin + L-Tyrosine → 4-Hydroxy-benzyl alcohol + 4-Methyl-5-(2-hydroxyethyl)-thiazole + CO2 + Reduced ferredoxin + H2O + 2 H+ + Ammonium + Pyruvate in the cytosol. Thiazole synthesis from xylulose, encoded by BGGIACJH_01748.
- H2O + Thiamin → 4-Amino-5-hydroxymethyl-2-methylpyrimidine + 4-Methyl-5-(2-hydroxyethyl)-thiazole + H+ in the cytosol. Thiaminase (EC 3.5.99.2), encoded by BGGIACJH_00079.

Aminosugar metabolism
- H2O + UDP-N-acetyl-D-glucosamine ⇌ N-Acetyl-D-mannosamine + H+ + UDP in the cytosol. UDP-N-acetyl-D-glucosamine 2-epimerase (Hydrolysis) (EC 3.2.1.183, 5.1.3.14, 5.1.3.7), encoded by BGGIACJH_03925.

UREA CYCLE
- H2O + 2 H+ + Urea → CO2 + 2 Ammonium in the cytosol. Urease (EC 3.5.1.5), encoded by (BGGIACJH_02793 and BGGIACJH_02795 and BGGIACJH_02796) or (BGGIACJH_02790 and BGGIACJH_02791 and BGGIACJH_02792 and BGGIACJH_02797).

Nucleotides and nucleic acids
- 2 H2O + O2 + Urate → Allantoin + CO2 + Hydrogen peroxide in the cytosol. Uricase (EC 1.7.3.3), encoded by BGGIACJH_00753 and BGGIACJH_00757 and BGGIACJH_00758 and BGGIACJH_00759.

Xylan Metabolism
- H2O + Xylobiose ⇌ 2 D-Xylose in the cytosol. Exo-xylosidase, encoded by BGGIACJH_00420.